Listeria_grayi_DSM_20601 (opencobra/cobratoolbox): genome-scale metabolic model of Listeria grayi DSM 20601
File Listeria_grayi_DSM_20601.mat in the GitHub repository opencobra/cobratoolbox.

The model has 1443 reactions, 1174 metabolites and 764 genes. Metabolites by compartment: cytosol 898, extracellular space 276.

Subsystems (reactions, genes):
- Exchange/demand reaction: 283, 117
- Transport, extracellular: 161, 134
- Fatty acid synthesis: 143, 14
- Glycerophospholipid metabolism: 89, 17
- Mucin O-glycan degradation: 79, 2
- Nucleotide interconversion: 64, 29
- Cell wall biosynthesis: 64, 31
- Valine, leucine, and isoleucine metabolism: 32, 15
- Glycolysis/gluconeogenesis: 32, 39
- Folate metabolism: 26, 14
- Pyrimidine synthesis: 25, 15
- Arginine and proline metabolism: 23, 22
- Pentose phosphate pathway: 21, 21
- Methionine and cysteine metabolism: 20, 16
- Peptide metabolism: 18, 4
- Starch and sucrose metabolism: 18, 15
- Glycine, serine, alanine, and threonine metabolism: 18, 19
- Pyruvate metabolism: 16, 18
- Aminosugar metabolism: 14, 22
- Vitamin B2 metabolism: 13, 14
- Histidine metabolism: 13, 13
- Purine catabolism: 11, 7
- Tryptophan metabolism: 11, 11
- Purine synthesis: 11, 12
- Reactions with no subsystem: 11, 20
- Terpenoid backbone biosynthesis: 11, 10
- Phenylalanine metabolism: 11, 11
- CoA synthesis: 10, 10
- Alanine and aspartate metabolism: 10, 15
- Heme synthesis: 10, 11
- Vitamin B6 metabolism: 9, 8
- Lysine metabolism: 9, 11
- Citric acid cycle: 9, 6
- Ubiquinone and other terpenoid-quinone biosynthesis: 9, 8
- Glyoxylate and dicarboxylate metabolism: 9, 3
- NAD metabolism: 9, 8
- Fatty acid oxidation: 8, 5
- Pyrimidine catabolism: 8, 8
- Fructose and mannose metabolism: 8, 5
- Galactose metabolism: 8, 8
- Glutamate metabolism: 7, 8
- Thiamine metabolism: 7, 7
- Pentose and glucuronate interconversions: 5, 6
- Squalene and cholesterol synthesis: 5, 5
- Plant polysaccharide degradation: 5, 4
- Urea cycle: 4, 3
- Butanoate metabolism: 4, 2
- Nucleotide salvage pathway: 4, 4
- Glutathione metabolism: 4, 6
- Cholesterol metabolism: 4, 4
- beta-Alanine metabolism: 3, 2
- Tetrahydrobiopterin metabolism: 3, 2
- Inositol phosphate metabolism: 3, 1
- Propanoate metabolism: 3, 3
- Tyrosine metabolism: 3, 3
- ROS detoxification: 3, 4
- Unassigned: 3, 2
- Biotin metabolism: 2, 3
- Oxidative phosphorylation: 2, 6
- tRNA Charging: 2, 2
- Others: 2, 1
- Vitamin B12 metabolism: 2, 1
- Benzoate degradation: 1, 1
- Tropane, piperidine and pyridine alkaloid biosynthesis: 1, 0
- Aminobenzoate degradation: 1, 1
- Nitrogen metabolism: 1, 0
- O-Glycan degradation: 1, 2
- Miscellaneous: 1, 1
- Biosynthesis of siderophore group nonribosomal peptides: 1, 2
- Lipoate metabolism: 1, 3
- Sulfur metabolism: 1, 3

Biomass reaction biomass525: 0.0078094 acyl carrier protein + 0.092476 Peptidoglycan polymer (n subunits) + 0.50006 L-alanine + 0.0078094 S-Adenosyl-L-methionine + 0.28827 L-argininium(1+) + 0.23468 L-asparagine + 0.23468 L-aspartate(1-) + 40.1701 ATP + 0.0078094 calcium(2+) + 0.0078094 Chloride + 0.0078094 Coenzyme A + 0.0078094 Co2+ + 0.12988 CTP + 0.0078094 Cu2+ + 0.08898 L-cysteine + 0.011747 dATP + 0.011747 dCTP + 0.011747 dGTP + DNA replication + 0.011747 dTTP + 0.0078094 Flavin adenine dinucleotide oxidized + 0.0078094 Fe2+ + 0.0078094 Fe3+ + 0.25601 L-glutamine + 0.25601 L-glutamate(1-) + 0.5958 Glycine + 0.2091 GTP + 34.7965 Water + 0.092623 L-histidine + 0.28255 L-isoleucine + 0.0078094 potassium + 0.43866 L-leucine + 0.33355 L-lysinium(1+) + 0.14934 L-methionine + 0.0078094 magnesium + 0.0078094 Mn2+ + 0.0078094 Nicotinamide adenine dinucleotide + 0.0078094 Nicotinamide adenine dinucleotide phosphate + 0.18056 L-phenylalanine + 0.21543 L-proline + Protein biosynthesis + 0.0078094 Pyridoxal 5-phosphate + 0.0078094 Riboflavin + RNA transcription + 0.2097 L-serine + 0.0078094 sulfate + 0.24665 L-threonine + 0.055157 L-tryptophan + 0.13425 L-tyrosine + 0.092476 Undecaprenyl diphosphate + 0.14027 UTP + 0.4116 L-valine + 0.0078094 Zinc => 0.092476 Peptidoglycan polymer (n-1 subunits) + 40 ADP + 0.0078094 apoprotein + Produced biomass + 40 proton + 39.9922 hydrogenphosphate + 0.6024 Diphosphate